One subsystem of AGORA2 Escherichia coli P0299438 6, a genome-scale metabolic model of Escherichia coli P0299438 6, version 2.01: 9 reactions and 8 genes.

1. (S)-3-Hydroxybutanoyl-coa[c] 3-epimerase, EC 5.1.2.3
   (S)-3-hydroxybutanoyl-CoA(4-) ⇌ (R)-3-hydroxybutanoyl-CoA(4-)  (cytosol)
   Genes: ECP02994386_RS21315 or ECP02994386_RS12960
   MetaNetX MNXR6494

2. Acetyl-CoA:acetoacetyl-CoA transferase, reversible, EC 2.8.3.8
   Acetoacetyl-CoA + Acetate ⇌ Acetoacetate + Acetyl-CoA  (cytosol)
   Genes: ECP02994386_RS09300 and ECP02994386_RS09300
   MetaNetX MNXR340

3. (R)-3-Hydroxybutanoate:NAD+ oxidoreductase, EC 1.1.1.30
   (R)-3-hydroxybutyrate + NAD+ ⇌ Acetoacetate + H+ + NADH  (cytosol)
   Genes: ECP02994386_RS15000
   MetaNetX MNXR943

4. Acetyl-CoA:butyrate-CoA transferase, reversible, EC 2.8.3.8
   Acetate + Butanoyl-CoA ⇌ Acetyl-CoA + Butyrate  (cytosol)
   Genes: ECP02994386_RS09300 and ECP02994386_RS09300
   MetaNetX MNXR980

5. glutaryl-CoA dehydrogenase, EC 1.3.8.6
   FAD + glutaryl-CoA(5-) + H+ → crotonoyl-CoA(4-) + CO2 + FADH2  (cytosol)
   MetaNetX MNXR83034

6. acyl-CoA dehydrogenase (butanoyl-CoA), EC 1.3.8.1
   crotonoyl-CoA(4-) + H+ + NADH ⇌ Butanoyl-CoA + NAD+  (cytosol)
   Genes: ECP02994386_RS01260
   MetaNetX MNXR410

7. malate decarboxylating oxidoreductase (decarboxylating), EC 1.1.1.83
   D-Malate + NAD+ → CO2 + NADH + Pyruvate  (cytosol)
   Genes: ECP02994386_RS09875 and ECP02994386_RS09875
   MetaNetX MNXR3382

8. succinate-semialdehyde dehydrogenase (NAD), reversible, EC 1.2.1.16, 1.2.1.24
   H2O + NAD+ + Succinic semialdehyde ⇌ 2 H+ + NADH + Succinate  (cytosol)
   Genes: ECP02994386_RS08570
   MetaNetX MNXR4909

9. succinate-semialdehyde dehydrogenase (NADP), reversible, EC 1.2.1.16
   H2O + NADP+ + Succinic semialdehyde ⇌ 2 H+ + NADPH + Succinate  (cytosol)
   Genes: ECP02994386_RS14595
   MetaNetX MNXR4910

Subsystem: Butanoate metabolism